One subsystem of Generated from BioCyc Pathway/Genome Database (SystemsBioinformatics/pub-data), a genome-scale metabolic model of an organism or community that the file does not name: 4 reactions and 4 genes.
The model file names no subsystems; reactions are grouped by the subsystem or pathway that their identifiers have in BiGG, VMH, KEGG or MetaCyc, so a group may be only a fragment of its pathway.

1. ATP:nucleoside-diphosphate phosphatransferase, EC 2.7.4.6
   UDP + ATP => UTP + ADP  (CCO-CYTOSOL)
   Genes: BP2202

2. UTP:ammonia ligase(ADP-forming)
   ATP + UTP + ammonium => ADP + phosphate + CTP + 2 H+  (CCO-CYTOSOL)
   Genes: BP2389

3. UTP:ammonia ligase(ADP-forming), EC 6.3.4.2
   ATP + UTP + L-glutamine + H2O => 2 H+ + ADP + phosphate + CTP + L-glutamate  (CCO-CYTOSOL)
   Genes: BP2389

4. ATP:nucleoside-phosphate phosphotransferase, EC 2.7.4.14, 2.7.4.22
   ATP + UMP => ADP + UDP  (CCO-CYTOSOL)
   Genes: (BP1421) or (BP0949)

Genes: BP2389, BP2202, BP1421, BP0949

Subsystem: PWY-7176, PWY-7208